Pyruvate metabolism in Escherichia coli O104:H4 str. 2009EL-2050 (genome 1134782.3)
Subsystem of BiGGr 1134782_3, a genome-scale metabolic model of Escherichia coli O104:H4 str. 2009EL-2050 (genome 1134782.3). It holds 9 reactions and 34 genes.
The model file names no subsystems; reactions are grouped by the subsystem or pathway that their identifiers have in BiGG, VMH, KEGG or MetaCyc, so a group may be only a fragment of its pathway.

- acetate + ATP(4-) <-> acetyl phosphate(2-) + ADP(3-) in the cytosol. acetate kinase (EC 2.7.2.1, 2.7.2.15), encoded by DHOJBIPI_01597 or DHOJBIPI_02133 or DHOJBIPI_00679.
- acetyl-CoA(4-) + phosphate <-> acetyl phosphate(2-) + coenzyme A(4-) in the cytosol. phosphotransacetylase (EC 2.3.1.8), encoded by DHOJBIPI_01596 or DHOJBIPI_01440.
- acetaldehyde + coenzyme A(4-) + NAD(1-) <-> acetyl-CoA(4-) + hydron + NADH(2-) in the cytosol. acetaldehyde dehydrogenase (acetylating) (EC 1.2.1.10), encoded by DHOJBIPI_03942 or DHOJBIPI_02879.
- ethanol + NAD(1-) <-> acetaldehyde + hydron + NADH(2-) in the cytosol. alcohol dehydrogenase (ethanol) (EC 1.1.1.1, 1.1.1.71), encoded by DHOJBIPI_02879 or DHOJBIPI_02612.
- hydron + oxaloacetate(2-) -> CO2 + pyruvate in the cytosol. oxaloacetate decarboxylase (EC 1.1.1.38, 1.1.1.40, 4.1.1.3), encoded by DHOJBIPI_02132.
- coenzyme A(4-) + pyruvate -> acetyl-CoA(4-) + formate in the cytosol. pyruvate formate lyase (EC 2.3.1.54), encoded by (DHOJBIPI_03357 and DHOJBIPI_03356) or (DHOJBIPI_03357 and DHOJBIPI_00680) or (DHOJBIPI_04814 and DHOJBIPI_04813) or (DHOJBIPI_03357 and DHOJBIPI_03356 and DHOJBIPI_01313).
- formate + hydron -> CO2 + dihydrogen in the cytosol. Formate-hydrogen lyase, encoded by (DHOJBIPI_04676 and DHOJBIPI_01404 and DHOJBIPI_01406 and DHOJBIPI_01408 and DHOJBIPI_01412 and DHOJBIPI_01411 and DHOJBIPI_01407 and DHOJBIPI_01403 and DHOJBIPI_01405 and DHOJBIPI_01410 and DHOJBIPI_01413) or (DHOJBIPI_04676 and DHOJBIPI_01190 and DHOJBIPI_01189 and DHOJBIPI_01188 and DHOJBIPI_01192 and DHOJBIPI_01191 and DHOJBIPI_01193). Closed in the default model.
- (R)-lactate + NAD(1-) <-> hydron + NADH(2-) + pyruvate in the cytosol. D-lactate dehydrogenase (EC 1.1.1.28), encoded by DHOJBIPI_02705.
- acetate + ATP(4-) + coenzyme A(4-) -> acetyl-CoA(4-) + adenosine 5'-monophosphate(2-) + diphosphate(3-) in the cytosol. acetyl-CoA synthetase (EC 6.2.1.1), encoded by DHOJBIPI_04687.

Genes: DHOJBIPI_03942, DHOJBIPI_02879, DHOJBIPI_04687, DHOJBIPI_03357, DHOJBIPI_03356, DHOJBIPI_00680, DHOJBIPI_04814, DHOJBIPI_04813, DHOJBIPI_01313, DHOJBIPI_01596, DHOJBIPI_01440, DHOJBIPI_01597, DHOJBIPI_02133, DHOJBIPI_00679, DHOJBIPI_02612, DHOJBIPI_02132, DHOJBIPI_04676, DHOJBIPI_01404, DHOJBIPI_01406, DHOJBIPI_01408, DHOJBIPI_01412, DHOJBIPI_01411, DHOJBIPI_01407, DHOJBIPI_01403, DHOJBIPI_01405, DHOJBIPI_01410, DHOJBIPI_01413, DHOJBIPI_01190, DHOJBIPI_01189, DHOJBIPI_01188, DHOJBIPI_01192, DHOJBIPI_01191, DHOJBIPI_01193, DHOJBIPI_02705